One subsystem of blankName (saracardoso/Metabolic_Models), a genome-scale metabolic model of Homo sapiens: 49 reactions and 16 genes.

reaction | equation | compartment | EC | gene rule | PMID
MAR08275 | LacCer pool + UDP-N-acetylglucosamine => H+ + lc3Cer + UDP | Golgi apparatus | 2.4.1.206 | B3GNT5 | -
MAR08276 | lc3Cer + UDP-galactose => H+ + lc4Cer + UDP | Golgi apparatus | 2.4.1.- | B3GALT5 | -
MAR08262 | GDP-L-fucose + lc4Cer => GDP + H+ + type I H glycolipid | Golgi apparatus | 2.4.1.69 | FUT1 or FUT2 | -
MAR08263 | type I H glycolipid + UDP-N-acetyl-D-galactosamine => H+ + type I A glycolipid + UDP | Golgi apparatus | - | ABO | - Closed in the default model.
MAR08264 | GDP-L-fucose + type I A glycolipid => fucacgalfucgalacglcgalgluside heparan sulfate + GDP + H+ | Golgi apparatus | 2.4.1.65 | FUT5 or FUT6 or FUT3 | - Closed in the default model.
MAR08267 | type I H glycolipid + UDP-galactose => H+ + type I B glycolipid + UDP | Golgi apparatus | 2.4.1.40 | ABO | - Closed in the default model.
MAR08268 | GDP-L-fucose + type I B glycolipid => fucgalfucgalacglcgalgluside heparan sulfate + GDP + H+ | Golgi apparatus | 2.4.1.65 | FUT5 or FUT6 or FUT3 | - Closed in the default model.
MAR08271 | GDP-L-fucose + type I H glycolipid => GDP + glycolipid + H+ | Golgi apparatus | 2.4.1.65 | FUT5 or FUT6 or FUT3 | - Closed in the default model.
Fucosyltransferase 3 (Galactoside 3 (4)-L-Fucosyltransferase, Lewis Blood Group Included) 1 | GDP-L-fucose + type I H glycolipid => GDP + H+ + Leb Glycolipid | Golgi apparatus | 2.4.1.65 | FUT3 | 12424536, 12493760, 1977660
MAR08318 | CMP-N-acetylneuraminate + lc4Cer => acngalacglcgalgluside heparan sulfate + CMP + H+ | Golgi apparatus | 2.4.99.6 | ST3GAL4 or ST3GAL3 | -
MAR08319 | acngalacglcgalgluside heparan sulfate + GDP-L-fucose => GDP + H+ + IV3Neu5Ac,III4Fuc-Lc4Cer | Golgi apparatus | - | FUT3 | -
MAR08277 | lc3Cer + UDP-galactose => H+ + lactoneotetraosylceramide + UDP | Golgi apparatus | 2.4.1.- | B3GNT3 | -
MAR08278 | lactoneotetraosylceramide + UDP-N-acetylglucosamine => H+ + nLc5Cer + UDP | Golgi apparatus | 2.4.1.- | B3GNT2 | -
MAR08279 | nLc5Cer [Golgi apparatus] + UDP-galactose [Golgi apparatus] => H+ [Golgi apparatus] + nLc6Cer [cytosol] + UDP [Golgi apparatus] | several | 2.4.1.- | B3GNT3 | - Closed in the default model.
UDP-GlcNac:Betagal Beta-1, 3-N-Acetylglucosaminyltransferase 3, Golgi Apparatus | nLc5Cer + UDP-galactose => H+ + nLc6Cer + UDP | Golgi apparatus | - | B3GNT3 | 10072769
MAR08291 | GDP-L-fucose + nLc6Cer => GDP + H+ + VI2Fuc-nLc6 | Golgi apparatus | 2.4.1.69 | FUT1 or FUT2 | - Closed in the default model.
MAR08292 | UDP-N-acetyl-D-galactosamine + VI2Fuc-nLc6 => acgalfucgalacglcgal14acglcgalgluside heparan sulfate + H+ + UDP | Golgi apparatus | 2.4.1.40 | ABO | - Closed in the default model.
MAR08293 | acgalfucgalacglcgal14acglcgalgluside heparan sulfate + UDP-galactose => galacgalfucgalacglcgal14acglcgalgluside heparan sulfate + H+ + UDP | Golgi apparatus | 2.4.1.- | B3GNT3 | - Closed in the default model.
MAR08294 | galacgalfucgalacglcgal14acglcgalgluside heparan sulfate + GDP-L-fucose => fucgalacgalfucgalacglcgal14acglcgalgluside heparan sulfate + GDP + H+ | Golgi apparatus | 2.4.1.69 | FUT1 or FUT2 | - Closed in the default model.
MAR08295 | fucgalacgalfucgalacglcgal14acglcgalgluside heparan sulfate + UDP-N-acetyl-D-galactosamine => H+ + type IIIAb + UDP | Golgi apparatus | 2.4.1.40 | ABO | - Closed in the default model.
MAR08298 | UDP-galactose + VI2Fuc-nLc6 => galfucgalacglcgal14acglcgalgluside heparan sulfate + H+ + UDP | Golgi apparatus | 2.4.1.40 | ABO | - Closed in the default model.
MAR08330 | GDP-L-fucose + VI2Fuc-nLc6 => fucfucgalacglcgal14acglcgalgluside heparan sulfate + GDP + H+ | Golgi apparatus | 2.4.1.- | FUT9 | - Closed in the default model.
MAR08331 | fucfucgalacglcgal14acglcgalgluside heparan sulfate + GDP-L-fucose => fucfucfucgalacglcgal14acglcgalgluside heparan sulfate + GDP + H+ | Golgi apparatus | 2.4.1.- | FUT9 | - Closed in the default model.
MAR08305 | nLc6Cer + UDP-N-acetylglucosamine => H+ + nLc7Cer + UDP | Golgi apparatus | - | B3GNT2 | -
MAR08306 | nLc7Cer + UDP-galactose => H+ + nLc8Cer + UDP | Golgi apparatus | 2.4.1.- | B3GNT3 | -
MAR08307 | GDP-L-fucose + nLc8Cer => fucgalacglc13galacglcgal14acglcgalgluside heparan sulfate + GDP + H+ | Golgi apparatus | 2.4.1.- | FUT9 | -
MAR08308 | fucgalacglc13galacglcgal14acglcgalgluside heparan sulfate + GDP-L-fucose => fucfucgalacglc13galacglcgal14acglcgalgluside heparan sulfate + GDP + H+ | Golgi apparatus | 2.4.1.- | FUT9 | -
MAR08309 | fucfucgalacglc13galacglcgal14acglcgalgluside heparan sulfate + GDP-L-fucose => fucfucfucgalacglc13galacglcgal14acglcgalgluside heparan sulfate + GDP + H+ | Golgi apparatus | 2.4.1.- | FUT9 | -
MAR08316 | nLc6Cer + UDP-N-acetylglucosamine => G00077 + H+ + UDP | Golgi apparatus | 2.4.1.150 | GCNT2 | - Closed in the default model.
MAR08317 | G00077 [Golgi apparatus] + UDP-galactose [Golgi apparatus] => H+ [cytosol] + iso-nLc8Cer [cytosol] + UDP [Golgi apparatus] | several | 2.4.1.- | B3GNT3 | - Closed in the default model.
UDP-GlcNac:Betagal Beta-1, 3-N-Acetylglucosaminyltransferase 3, Golgi Apparatus | G00077 + UDP-galactose => H+ + UDP + I-Antigen | Golgi apparatus | - | B3GNT3 | 10072769 Closed in the default model.
Galactoside 2-Alpha-L-Fucosyltransferase 1 | 2 GDP-L-fucose + I-Antigen => fucfucgalacglcgalacglcgal14acglcgalgluside heparan sulfate + 2 GDP + 2 H+ | Golgi apparatus | 2.4.1.69 | FUT1 | 2118655 Closed in the default model.
MAR08302 | fucfucgalacglcgalacglcgal14acglcgalgluside heparan sulfate + 2 UDP-galactose => galgalfucfucgalacglcgalacglcgal14acglcgalgluside heparan sulfate + 2 H+ + 2 UDP | Golgi apparatus | 2.4.1.40 | ABO | - Closed in the default model.
MAR08332 | GDP-L-fucose + nLc6Cer => GDP + H+ + V3Fuc-nLc6Cer | Golgi apparatus | 2.4.1.- | FUT9 | - Closed in the default model.
MAR08333 | GDP-L-fucose + V3Fuc-nLc6Cer => fucfuc132galacglcgal14acglcgalgluside heparan sulfate + GDP + H+ | Golgi apparatus | 2.4.1.- | FUT9 | - Closed in the default model.
MAR08334 | GDP-L-fucose + nLc6Cer => GDP + H+ + III3Fuc-nLc6Cer | Golgi apparatus | 2.4.1.- | FUT9 | - Closed in the default model.
MAR08337 | CMP-N-acetylneuraminate + nLc6Cer => CMP + H+ + VI3NeuAc-nLc6Cer | Golgi apparatus | 2.4.99.10 | ST3GAL6 | - Closed in the default model.
MAR08280 | GDP-L-fucose + lactoneotetraosylceramide => GDP + H+ + type II H glycolipid | Golgi apparatus | 2.4.1.69 | FUT1 or FUT2 | - Closed in the default model.
MAR08281 | type II H glycolipid + UDP-galactose => galfuc12gal14acglcgalgluside heparan sulfate + H+ + UDP | Golgi apparatus | 2.4.1.40 | ABO | - Closed in the default model.
MAR08284 | type II H glycolipid + UDP-N-acetyl-D-galactosamine => acgalfuc12gal14acglcgalgluside heparan sulfate + H+ + UDP | Golgi apparatus | 2.4.1.40 | ABO | - Closed in the default model.
MAR08285 | acgalfuc12gal14acglcgalgluside heparan sulfate + UDP-galactose => galacgalfuc12gal14acglcgalgluside heparan sulfate + H+ + UDP | Golgi apparatus | 2.4.1.- | B3GNT3 | - Closed in the default model.
MAR08286 | galacgalfuc12gal14acglcgalgluside heparan sulfate + GDP-L-fucose => GDP + H+ + type III H glycolipid | Golgi apparatus | 2.4.1.69 | FUT1 or FUT2 | - Closed in the default model.
MAR08288 | type III H glycolipid + UDP-N-acetyl-D-galactosamine => H+ + type III A glycolipid + UDP | Golgi apparatus | 2.4.1.40 | ABO | - Closed in the default model.
MAR08287 | GDP-L-fucose + type II H glycolipid => GDP + glycolipid + H+ | Golgi apparatus | 2.4.1.- | FUT9 | - Closed in the default model.
Alpha- (1, 3)-Fucosyltransferase | GDP-L-fucose + type II H glycolipid => GDP + H+ + Ley Glycolipid | Golgi apparatus | 2.4.1.152 | FUT9 | 10386598 Closed in the default model.
MAR08322 | GDP-L-fucose + lactoneotetraosylceramide => GDP + H+ + lacto-N-fucopentaosyl-III-ceramide | Golgi apparatus | 2.4.1.- | FUT9 | - Closed in the default model.
MAR08325 | CMP-N-acetylneuraminate + lactoneotetraosylceramide => CMP + H+ + sialyl-3-paragloboside | Golgi apparatus | 2.4.99.10 | ST3GAL6 | - Closed in the default model.
MAR08326 | GDP-L-fucose + sialyl-3-paragloboside => GDP + H+ + IV3NeuAc,III3Fuc-nLc4Cer | Golgi apparatus | 2.4.1.- | FUT9 | - Closed in the default model.
MAR08327 | CMP-N-acetylneuraminate + sialyl-3-paragloboside => 3,8-LD1 + CMP + H+ | Golgi apparatus | 2.4.99.- | ST8SIA5 | - Closed in the default model.

Genes: FUT1, FUT2, ABO, FUT5, FUT6, FUT3, B3GNT5, B3GALT5, B3GNT3, B3GNT2, FUT9, GCNT2, ST3GAL4, ST3GAL3, ST3GAL6, ST8SIA5

Subsystem: Blood group biosynthesis